Thiamine metabolism - Candidatus Kinetoplastidibacterium crithidiae (ex Angomonas deanei ATCC 30255)
KEGG pathway kci00730
Organism: Candidatus Kinetoplastidibacterium crithidiae (ex Angomonas deanei ATCC 30255) (Prokaryotes > Bacteria > Betaproteobacteria > Kinetoplastidibacterium)
The steps and any description are KEGG's general ones. This genome's genes are matched to them by orthology.
Class: Metabolism > Metabolism of cofactors and vitamins

## Thiamine biosynthesis, archaea, AIR (+ NAD+) => TMP/TPP (module M00896, partly present)
Step 1: Glycine + NAD+ => ADP-5-ethyl-4-methylthiazole-2-carboxylate. Reaction R12026. No gene is listed for this step.
Step 2: ADP-5-ethyl-4-methylthiazole-2-carboxylate => 2-(2-Carboxy-4-methylthiazol-5-yl)ethyl phosphate. Reaction R10711. No gene is listed for this step.
Step 3: New starting compound: Aminoimidazole ribotide => 4-Amino-2-methyl-5-(phosphooxymethyl)pyrimidine. Reaction R03472. No gene is listed for this step.
Step 4: 4-Amino-2-methyl-5-(phosphooxymethyl)pyrimidine => 4-Amino-5-hydroxymethyl-2-methylpyrimidine diphosphate. ATP + 4-Amino-2-methyl-5-(phosphooxymethyl)pyrimidine <=> ADP + 4-Amino-5-hydroxymethyl-2-methylpyrimidine diphosphate (R04509, EC 2.7.4.7). Catalysed by hydroxymethylpyrimidine/phosphomethylpyrimidine kinase: CKCE_0672.
Step 5: 4-Amino-5-hydroxymethyl-2-methylpyrimidine diphosphate + 2-(2-Carboxy-4-methylthiazol-5-yl)ethyl phosphate => Thiamin monophosphate. 4-Amino-5-hydroxymethyl-2-methylpyrimidine diphosphate + 2-(2-Carboxy-4-methylthiazol-5-yl)ethyl phosphate <=> Thiamin monophosphate + Diphosphate + CO2 (R10712, EC 2.5.1.3). Catalysed by thiamine-phosphate pyrophosphorylase: thiE (CKCE_0482).
Step 6: Thiamin monophosphate => Thiamin diphosphate. ATP + Thiamin monophosphate <=> ADP + Thiamin diphosphate (R00617, EC 2.7.4.16). Catalysed by thiamine-monophosphate kinase: CKCE_0350.

## Thiamine salvage pathway, HMP/HET => TMP (module M00899, partly present)
Step 1: 5-(2-Hydroxyethyl)-4-methylthiazole => 4-Methyl-5-(2-phosphooxyethyl)thiazole. Reaction R04448. No gene is listed for this step.
Step 2: New starting compound: 4-Amino-5-hydroxymethyl-2-methylpyrimidine => 4-Amino-2-methyl-5-(phosphooxymethyl)pyrimidine. ATP + 4-Amino-5-hydroxymethyl-2-methylpyrimidine <=> ADP + 4-Amino-2-methyl-5-(phosphooxymethyl)pyrimidine (R03471, EC 2.7.1.49). Catalysed by hydroxymethylpyrimidine/phosphomethylpyrimidine kinase: CKCE_0672.
Step 3: 4-Amino-2-methyl-5-(phosphooxymethyl)pyrimidine => 4-Amino-5-hydroxymethyl-2-methylpyrimidine diphosphate. Reaction R04509 (CKCE_0672), as in step 4 of module M00896.
Step 4: 4-Amino-5-hydroxymethyl-2-methylpyrimidine diphosphate + 4-Methyl-5-(2-phosphooxyethyl)thiazole => Thiamin monophosphate. 4-Amino-5-hydroxymethyl-2-methylpyrimidine diphosphate + 4-Methyl-5-(2-phosphooxyethyl)thiazole <=> Diphosphate + Thiamin monophosphate (R03223, EC 2.5.1.3). Catalysed by thiamine-phosphate pyrophosphorylase: thiE.

## Further reactions
  1-Deoxy-D-xylulose 5-phosphate + Iminoglycine + Thiocarboxy-[sulfur-carrier protein] => 2-[(2R,5Z)-2-Carboxy-4-methylthiazol-5(2H)-ylidene]ethyl phosphate. 1-Deoxy-D-xylulose 5-phosphate + Iminoglycine + Thiocarboxy-[sulfur-carrier protein] <=> 2-[(2R,5Z)-2-Carboxy-4-methylthiazol-5(2H)-ylidene]ethyl phosphate + Sulfur-carrier protein + 2 H2O (R10247, EC 2.8.1.10). Catalysed by thiazole synthase: CKCE_0673.
  Thiamin monophosphate => Thiamine. Thiamin monophosphate + H2O <=> Thiamine + Orthophosphate (R02135, EC 3.1.3.100). Catalysed by ribosome biogenesis GTPase / thiamine phosphate phosphatase: CKCE_0197.
  Thiamin diphosphate => Thiamin monophosphate. Thiamin diphosphate + H2O <=> Thiamin monophosphate + Orthophosphate (R00615, EC 3.6.1.-). Catalysed by ribosome biogenesis GTPase / thiamine phosphate phosphatase: CKCE_0197.
  Thiamin diphosphate => Thiamin triphosphate. Thiamin diphosphate + ADP <=> Thiamin triphosphate + AMP (R11319, EC 2.7.4.3). Catalysed by adenylate kinase: CKCE_0341.
  D-Glyceraldehyde 3-phosphate + Pyruvate => 1-Deoxy-D-xylulose 5-phosphate. Pyruvate + D-Glyceraldehyde 3-phosphate <=> 1-Deoxy-D-xylulose 5-phosphate + CO2 (R05636, EC 2.2.1.7). Catalysed by 1-deoxy-D-xylulose-5-phosphate synthase: CKCE_0243.
  [Enzyme]-cysteine + L-Cysteine => [Enzyme]-S-sulfanylcysteine. [Enzyme]-cysteine + L-Cysteine <=> [Enzyme]-S-sulfanylcysteine + L-Alanine (R07460, EC 2.8.1.7). Catalysed by cysteine desulfurase: iscS (CKCE_0376).
